One subsystem of Cryptococcus_gattii_nt_10_gca_000935105.Cryp_gatt_NT-10_V1-O--161.4899768061569 (zoey-rw/soil_microbe_GEMs), a genome-scale metabolic model of Cryptococcus gattii: 307 reactions and 1 gene (part 1 of 2).
The model file names no subsystems; reactions are grouped by the subsystem or pathway that their identifiers have in BiGG, VMH, KEGG or MetaCyc, so a group may be only a fragment of its pathway.

- ATP(4-) [cytosol] + water [cytosol] => ADP(3-) [cytosol] + H+ [extracellular] + hydrogenphosphate [cytosol]. ATP maintenance (3.6.1.5|3.6.3.6) (EC 3.6.3.17), encoded by KJE05575.
- ATP(4-) [cytosol] + water [cytosol] + sphinganine(1+) [cytosol] <=> ADP(3-) [cytosol] + H+ [cytosol] + hydrogenphosphate [cytosol] + sphinganine(1+) [extracellular]. hydrogenphosphate export, no gene assigned.
- 0.026 cardiolipin 1 g (monounsaturated) [mitochondrion] + 0.0145 phosphatidate 1 g (monounsaturated) [cytosol] + 0.3946 Phosphocholine 1 g (monounsaturated) [cytosol] + 0.3372 phosphatidylethanolamine 1 g (monounsaturated) [cytosol] + 0.0425 phosphoserine 1 g (monounsaturated) [cytosol] + 0.1853 1-phosphatidyl-1D-myo-inositol 1 gram (monounsaturated) [cytosol] => phospholipid 1 g [cytosol]. artificial, no gene assigned.
- ash 1 g [extracellular] => ash 1 g [cytosol]. ash 1 g export, no gene assigned.
- butyrate [cytosol] <=> butyrate [mitochondrion]. butanoate transport, no gene assigned.
- O-acetyl-L-carnitine [peroxisome] + L-carnitine [mitochondrion] <=> O-acetyl-L-carnitine [mitochondrion] + L-carnitine [peroxisome]. L-carnitine/O-acetyl-L-carnitine transport, no gene assigned.
- O-acetyl-L-carnitine [cytosol] + L-carnitine [mitochondrion] <=> O-acetyl-L-carnitine [mitochondrion] + L-carnitine [cytosol]. L-carnitine/O-acetyl-L-carnitine transport, no gene assigned.
- O-acetyl-L-carnitine [peroxisome] + L-carnitine [cytosol] <=> O-acetyl-L-carnitine [cytosol] + L-carnitine [peroxisome]. L-carnitine/O-acetyl-L-carnitine transport, no gene assigned.
- L-carnitine [cytosol] <=> L-carnitine [peroxisome]. L-carnitine transport, no gene assigned.
- L-carnitine [mitochondrion] + O-propanoylcarnitine [cytosol] <=> L-carnitine [cytosol] + O-propanoylcarnitine [mitochondrion]. L-carnitine/O-propanoylcarnitine transport, no gene assigned.
- hydrogencarbonate [nucleus] <=> hydrogencarbonate [cytosol]. hydrogencarbonate transport, no gene assigned.
- furfuryl alcohol [cytosol] <=> furfuryl alcohol [extracellular]. furfuryl alcohol export, no gene assigned.
- glycerone phosphate [cytosol] <=> glycerone phosphate [peroxisome]. glycerone phosphate(2-) transport, no gene assigned.
- (9Z)-hexadecenoate [cytosol] <=> (9Z)-hexadecenoate [extracellular]. (9Z)-hexadecenoate export, no gene assigned.
- palmitate [cytosol] <=> palmitate [extracellular]. hexadecanoate export, no gene assigned.
- tetradecanoate [cytosol] <=> tetradecanoate [extracellular]. tetradecanoate export, no gene assigned.
- (10E)-heptadecenoate [cytosol] <=> (10E)-heptadecenoate [extracellular]. (10E)-heptadecenoate export, no gene assigned.
- torularhodin [cytosol] <=> torularhodin [extracellular]. torularhodin export, no gene assigned.
- torulene [cytosol] <=> torulene [extracellular]. torulene export, no gene assigned.
- S-adenosyl-4-methylthio-2-oxobutanoate [cytosol] <=> S-adenosyl-4-methylthio-2-oxobutanoate [extracellular]. S-adenosyl-4-methylthio-2-oxobutanoate export, no gene assigned.
- ergosterol [extracellular] <=> ergosterol [cytosol]. Ergosterol export, no gene assigned.
- ergosterol [cytosol] <=> ergosterol [endoplasmic reticulum]. ergosterol transport, no gene assigned.
- zymosterol ester [extracellular] <=> zymosterol ester [cytosol]. zymosterol ester export, no gene assigned.
- siroheme(8-) [cytosol] <=> siroheme(8-) [extracellular]. siroheme export, no gene assigned.
- ferricytochrome c [cytosol] <=> ferricytochrome c [mitochondrion]. ferricytochrome c transport, no gene assigned.
- ferrocytochrome c [cytosol] <=> ferrocytochrome c [mitochondrion]. ferrocytochrome c transport, no gene assigned.
- D-threitol [cytosol] <=> D-threitol [extracellular]. D-threitol export, no gene assigned.
- L-threitol [cytosol] <=> L-threitol [extracellular]. L-threitol export, no gene assigned.
- lycopene [cytosol] <=> lycopene [extracellular]. Lycopene export, no gene assigned.
- butan-1-ol [cytosol] <=> butan-1-ol [extracellular]. butan-1-ol export, no gene assigned.
- octanoate [cytosol] <=> octanoate [mitochondrion]. octanoate transport, no gene assigned.
- dihydrofolate(2-) [cytosol] <=> dihydrofolate(2-) [mitochondrion]. dihydrofolate(2-) transport, no gene assigned.
- folate(2-) [cytosol] <=> folate(2-) [extracellular]. folate export, no gene assigned.
- folate(2-) [cytosol] <=> folate(2-) [mitochondrion]. folate transport, no gene assigned.
- tetrahydropteroyl di-L-glutamate [cytosol] <=> tetrahydropteroyl di-L-glutamate [extracellular]. tetrahydropteroyl di-L-glutamate export, no gene assigned.
- 2,5-furandimethanol [cytosol] <=> 2,5-furandimethanol [extracellular]. 2.5-furandimethanol export, no gene assigned.
- pseudouridine [cytosol] <=> pseudouridine [extracellular]. pseudouridine export, no gene assigned.
- coniferol [cytosol] <=> coniferol [extracellular]. coniferol export, no gene assigned.
- guaiacol [cytosol] <=> guaiacol [extracellular]. guaiacol export, no gene assigned.
- putrescine [cytosol] <=> putrescine [extracellular]. putrescine export, no gene assigned.
- acyl-CoA [cytosol] <=> acyl-CoA [mitochondrion]. acyl-CoA transport, no gene assigned.
- oxaloacetate(2-) [cytosol] <=> oxaloacetate(2-) [peroxisome]. oxaloacetate(2-) transport, no gene assigned.
- 1,2-diacyl-sn-glycerol [cytosol] <=> 1,2-diacyl-sn-glycerol [mitochondrion]. 1.2-diacyl-sn-glycerol transport, no gene assigned.
- furfural [cytosol] <=> furfural [extracellular]. furfural export, no gene assigned.
- (10E)-heptadecenoyl-CoA [cytosol] + ATP(4-) [cytosol] + 2 water [cytosol] => (10E)-heptadecenoate [peroxisome] + ADP(3-) [cytosol] + coenzyme A(4-) [peroxisome] + hydrogenphosphate [cytosol] + 2 H+ [cytosol]. acyl-CoA transport to peroxisome, no gene assigned.
- coenzyme A(4-) [cytosol] <=> coenzyme A(4-) [peroxisome]. coenzyme A(4-) transport, no gene assigned.
- 10-formyltetrahydrofolate(2-) [mitochondrion] <=> 10-formyltetrahydrofolate(2-) [cytosol]. 10-formyltetrahydrofolate(2-) transport, no gene assigned.
- meso-butane-2,3-diol [cytosol] <=> meso-butane-2,3-diol [extracellular]. meso-butane-2.3-diol export, no gene assigned.
- salicyl alcohol [extracellular] <=> salicyl alcohol [cytosol]. salicyl alcohol export, no gene assigned.
- 2-Methylbutanal [cytosol] <=> 2-methylbutanal [extracellular]. 2-Methylbutanal export, no gene assigned.
- 2-methylbutan-1-ol [cytosol] <=> 2-methylbutan-1-ol [extracellular]. 2-methylbutan-1-ol export, no gene assigned.
- 2-oxobutanoate [cytosol] <=> 2-oxobutanoate [extracellular]. 2-Oxobutanoate export, no gene assigned.
- 2-oxobutanoate [cytosol] <=> 2-oxobutanoate [mitochondrion]. 2-Oxobutanoate transport, no gene assigned.
- 2-phenylethanol [cytosol] <=> 2-phenylethanol [extracellular]. 2-Phenylethanol export, no gene assigned.
- 3,4-dihydroxybenzoate [extracellular] <=> 3,4-dihydroxybenzoate [cytosol]. 3.4-dihydroxybenzoate export, no gene assigned.
- 3,4-dihydroxybenzoate [cytosol] <=> 3,4-dihydroxybenzoate [mitochondrion]. 3.4-dihydroxybenzoate transport, no gene assigned.
- 3-carboxy-3-hydroxy-4-methylpentanoate [cytosol] <=> 3-carboxy-3-hydroxy-4-methylpentanoate [extracellular]. 3-Carboxy-3-hydroxy-4-methylpentanoate export, no gene assigned.
- 3-carboxy-3-hydroxy-4-methylpentanoate [cytosol] + H+ [cytosol] <=> 3-Carboxy-3-hydroxy-4-methylpentanoate [mitochondrion] + H+ [mitochondrion]. 3-Carboxy-3-hydroxy-4-methylpentanoate transport, no gene assigned.
- 3-methylbutanoate [cytosol] + H+ [cytosol] <=> 3-methylbutanoate [extracellular] + H+ [extracellular]. 3-Methylbutanoate export, no gene assigned.
- (S)-3-methyl-2-oxopentanoate [extracellular] <=> (S)-3-methyl-2-oxopentanoate [cytosol]. (S)-3-methyl-2-oxopentanoate export, no gene assigned.
- 3-methylthiopropanal [cytosol] <=> 3-methylthiopropanal [extracellular]. 3-methylthiopropanal export, no gene assigned.
- H+ [cytosol] + 3-(methylthio)propionate [cytosol] <=> H+ [extracellular] + 3-(methylthio)propionate [extracellular]. 3-(methylthio)propionate export, no gene assigned.
- 4-ammoniobutanal [cytosol] <=> 4-ammoniobutanal [extracellular]. 4-ammoniobutanal export, no gene assigned.
- 4-ethylphenol [extracellular] <=> 4-ethylphenol [cytosol]. 4-ethylphenol export, no gene assigned.
- (4-hydroxyphenyl)acetaldehyde [cytosol] <=> (4-hydroxyphenyl)acetaldehyde [extracellular]. (4-hydroxyphenyl)acetaldehyde export, no gene assigned.
- 4-methyl-2-oxopentanoate [cytosol] <=> 4-methyl-2-oxopentanoate [mitochondrion]. 4-Methyl-2-oxopentanoate transport, no gene assigned.
- 5-amino-4-oxopentanoate [cytosol] <=> 5-amino-4-oxopentanoate [extracellular]. 5aop_e export, no gene assigned.
- 5-amino-4-oxopentanoate [cytosol] <=> 5-amino-4-oxopentanoate [mitochondrion]. 5-amino-4-oxopentanoate transport, no gene assigned.
- 8-amino-7-oxononanoic acid zwitterion [extracellular] + H+ [extracellular] <=> 8-amino-7-oxononanoic acid zwitterion [cytosol] + H+ [cytosol]. 8-amino-7-oxononanoic acid zwitterion export, no gene assigned.
- D-arabinitol [extracellular] <=> D-arabinitol [cytosol]. D-arabinitol export, no gene assigned.
- L-arabinitol [extracellular] <=> L-arabinitol [cytosol]. L-arabinitol export, no gene assigned.
- 4-aminobutanoate [extracellular] + H+ [extracellular] <=> 4-aminobutanoate [cytosol] + H+ [cytosol]. 4-aminobutanoate export, no gene assigned.
- 4-aminobutanoate [cytosol] <=> 4-aminobutanoate [mitochondrion]. 4-aminobutanoate transport, no gene assigned.
- acetoacetate [cytosol] <=> acetoacetate [extracellular]. Acetoacetate export, no gene assigned.
- acetoacetate [cytosol] <=> acetoacetate [mitochondrion]. Acetoacetate transport, no gene assigned.
- acetaldehyde [mitochondrion] <=> acetaldehyde [cytosol]. Acetaldehyde transport, no gene assigned.
- acetaldehyde [cytosol] <=> acetaldehyde [extracellular]. Acetaldehyde export, no gene assigned.
- N-acetyl-D-glucosamine [extracellular] <=> N-acetyl-D-glucosamine [cytosol]. N-Acetyl-D-glucosamine export, no gene assigned.
- holo-[acp] [mitochondrion] <=> holo-[acp] [cytosol]. holo-[acp] transport, no gene assigned.
- acetate [cytosol] <=> acetate [extracellular]. Acetate export, no gene assigned.
- (R)-acetoin [cytosol] <=> (R)-acetoin [extracellular]. (R)-Acetoin export, no gene assigned.
- adenine [extracellular] + H+ [extracellular] <=> adenine [cytosol] + H+ [cytosol]. Adenine export, no gene assigned.
- adenosine [extracellular] + H+ [extracellular] <=> adenosine [cytosol] + H+ [cytosol]. Adenosine export, no gene assigned.
- alpha-D-galactosyl-(1->3)-1D-myo-inositol [cytosol] <=> alpha-D-galactosyl-(1->3)-1D-myo-inositol [extracellular]. D-Galactosyl-(1->3)-1D-myo-inositol export, no gene assigned.
- S-adenosyl-L-homocysteine zwitterion [cytosol] <=> S-adenosyl-L-homocysteine zwitterion [mitochondrion]. S-adenosyl-L-homocysteine zwitterion transport, no gene assigned.
- 2-oxoglutarate [extracellular] + H+ [extracellular] <=> 2-oxoglutarate [cytosol] + H+ [cytosol]. 2-oxoglutarate(2-) export, no gene assigned.
- 2-oxoadipate(2-) [mitochondrion] + 2-oxoglutarate [cytosol] <=> 2-oxoadipate(2-) [cytosol] + 2-oxoglutarate [mitochondrion]. 2-oxoglutarate(2-)/2-oxoadipate(2-) transport, no gene assigned.
- 2-oxoglutarate [cytosol] + (S)-malate [mitochondrion] <=> 2-oxoglutarate [mitochondrion] + (S)-malate [cytosol]. 2-oxoglutarate(2-)/(S)-malate(2-) transport, no gene assigned.
- citrate(3-) [cytosol] + (S)-malate [mitochondrion] <=> citrate(3-) [mitochondrion] + (S)-malate [cytosol]. (S)-malate(2-)/citrate(3-) transport, no gene assigned.
- citrate(3-) [cytosol] + isocitric acid [mitochondrion] <=> citrate(3-) [mitochondrion] + isocitric acid [cytosol]. citrate/isocitric acid transport, no gene assigned.
- isocitric acid [cytosol] <=> isocitric acid [peroxisome]. isocitric acid transport, no gene assigned.
- citrate(3-) [cytosol] + isocitric acid [peroxisome] <=> citrate(3-) [peroxisome] + isocitric acid [cytosol]. citrate/isocitric acid transport, no gene assigned.
- H+ [extracellular] + isocitric acid [extracellular] <=> H+ [cytosol] + isocitric acid [cytosol]. isocitric acid export, no gene assigned.
- (S)-malate [cytosol] + succinate(2-) [mitochondrion] <=> (S)-malate [mitochondrion] + succinate(2-) [cytosol]. (S)-malate(2-) transport, no gene assigned.
- 2 H+ [extracellular] + succinate(2-) [extracellular] <=> 2 H+ [cytosol] + succinate(2-) [cytosol]. succinate(2-) export, no gene assigned.
- hydrogenphosphate [mitochondrion] + succinate(2-) [cytosol] => hydrogenphosphate [cytosol] + succinate(2-) [mitochondrion]. succinate(2-) transport, no gene assigned.
- fumarate(2-) [mitochondrion] + succinate(2-) [cytosol] <=> fumarate(2-) [cytosol] + succinate(2-) [mitochondrion]. succinate(2-) transport (1.3.99.1), no gene assigned.
- fumarate(2-) [extracellular] + 2 H+ [extracellular] <=> fumarate(2-) [cytosol] + 2 H+ [cytosol]. fumarate(2-) export, no gene assigned.
- 2-oxoglutarate [cytosol] <=> 2-oxoglutarate [peroxisome]. 2-oxoglutarate(2-) transport, no gene assigned.
- L-alanine zwitterion [extracellular] + H+ [extracellular] <=> L-alanine zwitterion [cytosol] + H+ [cytosol]. L-alanine zwitterion export, no gene assigned.
- L-alanine zwitterion [mitochondrion] => L-alanine zwitterion [cytosol]. L-alanine zwitterion transport, no gene assigned.
- S-adenosyl-L-methionine zwitterion [extracellular] + H+ [extracellular] <=> S-adenosyl-L-methionine zwitterion [cytosol] + H+ [cytosol]. S-adenosyl-L-methionine zwitterion export, no gene assigned.
- L-argininium [extracellular] + H+ [extracellular] <=> L-argininium [cytosol] + H+ [cytosol]. L-argininium(1+) export, no gene assigned.
- L-asparagine zwitterion [extracellular] + H+ [extracellular] <=> L-asparagine zwitterion [cytosol] + H+ [cytosol]. L-asparagine zwitterion export, no gene assigned.
- L-aspartate [extracellular] + 2 H+ [extracellular] <=> L-aspartate [cytosol] + 2 H+ [cytosol]. L-aspartate(1-) export, no gene assigned.
- L-aspartate [mitochondrion] + L-glutamate [cytosol] <=> L-aspartate [cytosol] + L-glutamate [mitochondrion]. L-glutamate(1-) transport, no gene assigned.
- L-aspartate [cytosol] + L-glutamate [peroxisome] <=> L-aspartate [peroxisome] + L-glutamate [cytosol]. L-glutamate(1-) transport, no gene assigned.
- L-glutamate [extracellular] + 2 H+ [extracellular] <=> L-glutamate [cytosol] + 2 H+ [cytosol]. L-glutamate(1-) export, no gene assigned.
- L-glutamate [cytosol] <=> L-glutamate [mitochondrion]. L-glutamate(1-) transport, no gene assigned.
- AMP(2-) [peroxisome] + ATP(4-) [cytosol] <=> AMP(2-) [cytosol] + ATP(4-) [peroxisome]. transport, no gene assigned.
- beta-alanine zwitterion [extracellular] + H+ [extracellular] <=> beta-alanine zwitterion [cytosol] + H+ [cytosol]. beta-alanine zwitterion export, no gene assigned.
- betaine aldehyde [extracellular] <=> betaine aldehyde [cytosol]. betaine aldehyde export, no gene assigned.
- 3-beta-D-galactosyl-sn-glycerol [cytosol] <=> 3-beta-D-galactosyl-sn-glycerol [extracellular]. Galactosylglycerol export, no gene assigned.
- (R,R)-butane-2,3-diol [cytosol] <=> (R,R)-butane-2,3-diol [extracellular]. (R.R)-butane-2.3-diol export, no gene assigned.
- biotinate [extracellular] + H+ [extracellular] <=> biotinate [cytosol] + H+ [cytosol]. biotin export, no gene assigned.
- butyrate [cytosol] + H+ [cytosol] <=> butyrate [extracellular] + H+ [extracellular]. butyrate export, no gene assigned.
- benzyl alcohol [extracellular] <=> benzyl alcohol [cytosol]. benzyl alcohol export, no gene assigned.
- benzaldehyde [cytosol] <=> benzaldehyde [extracellular]. benzaldehyde export, no gene assigned.
- Catechol [extracellular] <=> Catechol [cytosol]. catechol export, no gene assigned.
- Chitin monomer [extracellular] <=> Chitin monomer [cytosol]. chitin export, no gene assigned.
- cholesterol ester [cytosol] <=> cholesterol ester [extracellular]. Cholesterol ester export, no gene assigned.
- cholesterol [cytosol] <=> cholesterol [extracellular]. Cholesterol export, no gene assigned.
- choline [extracellular] <=> choline [cytosol]. choline export, no gene assigned.
- citrate(3-) [extracellular] + H+ [extracellular] <=> citrate(3-) [cytosol] + H+ [cytosol]. citrate(3-) export, no gene assigned.
- CMP(2-) [extracellular] + H+ [extracellular] <=> CMP(2-) [cytosol] + H+ [cytosol]. CMP(2-) export, no gene assigned.
- carbon dioxide [extracellular] <=> carbon dioxide [cytosol]. carbon dioxide export, no gene assigned.
- carbon dioxide [cytosol] <=> carbon dioxide [mitochondrion]. carbon dioxide transport, no gene assigned.
- carbon dioxide [nucleus] <=> carbon dioxide [cytosol]. carbon dioxide transport, no gene assigned.
- carbon dioxide [cytosol] <=> carbon dioxide [peroxisome]. carbon dioxide transport, no gene assigned.
- cytosine [extracellular] + H+ [extracellular] <=> cytosine [cytosol] + H+ [cytosol]. cytosine export, no gene assigned.
- L-cysteine zwitterion [extracellular] + H+ [extracellular] <=> L-cysteine zwitterion [cytosol] + H+ [cytosol]. L-cysteine zwitterion export, no gene assigned.
- L-cystathionine dizwitterion [extracellular] <=> L-cystathionine dizwitterion [cytosol]. L-cystathionine dizwitterion export, no gene assigned.
- cytidine [extracellular] + H+ [extracellular] <=> cytidine [cytosol] + H+ [cytosol]. Cytidine export, no gene assigned.
- 2'-deoxyadenosine [extracellular] + H+ [extracellular] <=> 2'-deoxyadenosine [cytosol] + H+ [cytosol]. 2'-deoxyadenosine export, no gene assigned.
- D-alanine zwitterion [extracellular] + H+ [extracellular] <=> D-alanine zwitterion [cytosol] + H+ [cytosol]. D-alanine zwitterion export, no gene assigned.
- 7,8-diaminononanoate cation [extracellular] + H+ [extracellular] <=> 7,8-diaminononanoate cation [cytosol] + H+ [cytosol]. 7.8-diaminononanoate cation export, no gene assigned.
- 2'-deoxycytidine [extracellular] + H+ [extracellular] <=> 2'-deoxycytidine [cytosol] + H+ [cytosol]. 2'-deoxycytidine export, no gene assigned.
- 2'-deoxyguanosine [extracellular] + H+ [extracellular] <=> 2'-deoxyguanosine [cytosol] + H+ [cytosol]. 2'-deoxyguanosine export, no gene assigned.
- dihydroxyacetone [cytosol] <=> dihydroxyacetone [extracellular]. Dihydroxyacetone export, no gene assigned.
- H+ [extracellular] + (R)-lactate [extracellular] <=> H+ [cytosol] + (R)-lactate [cytosol]. (R)-lactate export, no gene assigned.
- (R)-lactate [cytosol] <=> (R)-lactate [peroxisome]. (R)-lactate transport, no gene assigned.
- H+ [cytosol] + (R)-lactate [cytosol] <=> H+ [mitochondrion] + (R)-lactate [mitochondrion]. (R)-lactate transport, no gene assigned.
- N,N-dimethylethanolamine [extracellular] <=> N,N-dimethylethanolamine [cytosol]. N-dimethylethanolamine export, no gene assigned.
- N,N-dimethylglycine zwitterion [extracellular] <=> N,N-dimethylglycine zwitterion [cytosol]. N.N-dimethylglycine zwitterion export, no gene assigned.
- dTMP(2-) [cytosol] <=> dTMP(2-) [extracellular]. dTMP(2-) export, no gene assigned.
- dTTP(4-) [extracellular] <=> dTTP(4-) [cytosol]. dTTP(4-) export, no gene assigned.
- epimelibiose [cytosol] <=> epimelibiose [extracellular]. Epimelibiose export, no gene assigned.
- D-erythrose [cytosol] <=> D-erythrose [extracellular]. D-erythrose export, no gene assigned.

Subsystem: Transport